Lactobacillus plantarum strain RI-422 (Tjmoutinho/Lactobacillus): Glycine, serine and threonine metabolism
Organism: Lactiplantibacillus plantarum
21 reactions and 28 genes.
The model file names no subsystems; reactions are grouped by the subsystem or pathway that their identifiers have in BiGG, VMH, KEGG or MetaCyc, so a group may be only a fragment of its pathway.

- ATP + L-Aspartate ⇌ ADP + 4-Phospho-L-aspartate in the cytosol. ATP:L-aspartate 4-phosphotransferase (EC 2.7.2.4), encoded by (1590_._365_._peg_._2099 or 1590_._365_._peg_._2787) or 1590_._365_._peg_._743.
- NADPH + H+ + 4-Phospho-L-aspartate → NADP + Phosphate + L-Aspartate4-semialdehyde in the cytosol. L-Aspartate-4-semialdehyde:NADP+ oxidoreductase (phosphorylating) (EC 1.2.1.11), encoded by 1590_._365_._peg_._1120 or 1590_._365_._peg_._1120.
- NAD + L-Homoserine ⇌ NADH + H+ + L-Aspartate4-semialdehyde in the cytosol. L-Homoserine:NAD+ oxidoreductase (EC 1.1.1.3), encoded by (1590_._365_._peg_._1092 or 1590_._365_._peg_._2652) or (1590_._365_._peg_._1092 or 1590_._365_._peg_._2652).
- NADP + L-Homoserine ⇌ NADPH + H+ + L-Aspartate4-semialdehyde in the cytosol. L-Homoserine:NADP+ oxidoreductase (EC 1.1.1.3), encoded by (1590_._365_._peg_._1092 or 1590_._365_._peg_._2652) or (1590_._365_._peg_._1092 or 1590_._365_._peg_._2652).
- ATP + Glycerate ⇌ ADP + H+ + 3-Phosphoglycerate in the cytosol. ATP:(R)-glycerate 3-phosphotransferase (EC 2.7.1.31), encoded by 1590_._365_._peg_._2226.
- NAD + 3-Phosphoglycerate ⇌ NADH + H+ + 3-Phosphonooxypyruvate in the cytosol. 3-Phospho-D-glycerate:NAD+ 2-oxidoreductase (EC 1.1.1.95), encoded by 1590_._365_._peg_._1436 or 1590_._365_._peg_._1800.
- 2-Oxoglutarate + phosphoserine ⇌ L-Glutamate + 3-Phosphonooxypyruvate in the cytosol. 3-Phosphoserine:2-oxoglutarate aminotransferase (EC 2.6.1.52), encoded by 1590_._365_._peg_._1801.
- NADP + Glycerate ⇌ NADPH + H+ + Hydroxypyruvate in the cytosol. D-Glycerate:NADP+ 2-oxidoreductase (EC 1.1.1.79, 1.1.1.81), encoded by 1590_._365_._peg_._3040 or 1590_._365_._peg_._3040.
- NAD + Glycerate ⇌ NADH + H+ + Hydroxypyruvate in the cytosol. D-Glycerate:NAD+ 2-oxidoreductase (EC 1.1.1.26, 1.1.1.29, 1.1.1.81), encoded by 1590_._365_._peg_._3040 or 1590_._365_._peg_._3040 or 1590_._365_._peg_._3040.
- ATP + L-Homoserine ⇌ ADP + H+ + O-Phospho-L-homoserine in the cytosol. ATP:L-homoserine O-phosphotransferase (EC 2.7.1.39), encoded by 1590_._365_._peg_._2653.
- H2O + O-Phospho-L-homoserine → Phosphate + L-Threonine in the cytosol. O-phospho-L-homoserine phosphate-lyase (adding water;L-threonine-forming) (EC 4.2.3.1, 4.2.99.2), encoded by 1590_._365_._peg_._1409.
- Glycine + L-Arginine ⇌ Ornithine + Glycocyamine in the cytosol. L-Arginine:glycine amidinotransferase (EC 2.1.4.1), encoded by 1590_._365_._peg_._3176.
- NADP + Choline ⇌ NADPH + H+ + Betaine aldehyde in the cytosol. rxn12191 (EC 1.1.1.-, 1.1.1.1), encoded by 1590_._365_._peg_._1545 or 1590_._365_._peg_._2382 or 1590_._365_._peg_._2906 or 1590_._365_._peg_._611 or 1590_._365_._peg_._870.
- NAD + Choline ⇌ NADH + H+ + Betaine aldehyde in the cytosol. choline dehydrogenase (EC 1.1.1.1), encoded by 1590_._365_._peg_._1545 or 1590_._365_._peg_._2382 or 1590_._365_._peg_._2906 or 1590_._365_._peg_._611 or 1590_._365_._peg_._870.
- H2O + Cystathionine → NH3 + L-Cysteine + 2-Oxobutyrate in the cytosol. L-cystathionine cysteine-lyase (deaminating; 2-oxobutanoate-forming) (EC 4.4.1.1), encoded by 1590_._365_._peg_._1840.
- L-Serine + H+ + H2S ⇌ H2O + L-Cysteine in the cytosol. L-serine hydro-lyase (adding hydrogen sulfide, L-cysteine-forming) (EC 4.2.1.22), encoded by 1590_._365_._peg_._1841.
- D-Serine → NH3 + Pyruvate in the cytosol. D-serine ammonia-lyase (EC 4.3.1.18), encoded by 1590_._365_._peg_._1424.
- L-Serine → NH3 + Pyruvate in the cytosol. L-serine ammonia-lyase (EC 4.2.1.13, 4.3.1.17, 4.3.1.19), encoded by 1590_._365_._peg_._1675 and 1590_._365_._peg_._1676.
- H2O + Glycine + 5-10-Methylenetetrahydrofolate ⇌ L-Serine + Tetrahydrofolate in the cytosol. 5,10-Methylenetetrahydrofolate:glycine hydroxymethyltransferase (EC 2.1.2.1), encoded by 1590_._365_._peg_._941.
- L-Serine + Indoleglycerol phosphate → H2O + L-Tryptophan + Glyceraldehyde3-phosphate in the cytosol. L-serine hydro-lyase [adding 1-C-(indol-3-yl)glycerol 3-phosphate; L-tryptophan and glyceraldehyde-3-phosphate-forming] (EC 4.2.1.20), encoded by 1590_._365_._peg_._2375 and 1590_._365_._peg_._2376.
- Tetrahydrofolate + S-Aminomethyldihydrolipoylprotein → NH3 + 5-10-Methylenetetrahydrofolate + Dihydrolipolprotein in the cytosol. S-aminomethyldihydrolipoylprotein:(6S)-tetrahydrofolate aminomethyltransferase (ammonia-forming) (EC 2.1.2.10), encoded by 1590_._365_._peg_._1374.